One subsystem of KBase model GCF_000784965.1, a genome-scale metabolic model of Pantoea sp. PSNIH2: 3 reactions and 1 gene.
The model file names no subsystems; reactions are grouped by the subsystem or pathway that their identifiers have in BiGG, VMH, KEGG or MetaCyc, so a group may be only a fragment of its pathway.

- NADH + O2 + 2 H+ + 3-Methylsalicylate -> H2O + NAD + CO2 + 3-Methylcatechol in the cytosol. salicylate,NADH:oxygen oxidoreductase (1-hydroxylating,decarboxylating) (EC 1.14.13.1), encoded by PSNIH2_RS08370.
- NADH + O2 + 2 H+ + m-Cresotic acid -> H2O + NAD + CO2 + 4-Methylcatechol in the cytosol. salicylate,NADH:oxygen oxidoreductase (1-hydroxylating,decarboxylating) (EC 1.14.13.1), encoded by PSNIH2_RS08370.
- NADH + O2 + 2 H+ + 4-Hydroxymethylsalicylate -> H2O + NAD + CO2 + 4-Hydroxymethylcatechol in the cytosol. salicylate,NADH:oxygen oxidoreductase (1-hydroxylating,decarboxylating) (EC 1.14.13.1), encoded by PSNIH2_RS08370.

Subsystem: Naphthalene degradation